One subsystem of Diaphorobacter-nitroreducens (paromita98/RECONSTRUCTION-OF-GENOME-SCALE-METABOLIC-MODEL), a genome-scale metabolic model of Diaphorobacter nitroreducens: 9 reactions and 5 genes.

reaction | equation | compartment | EC | gene rule | PMID
4-hydroxybenzoate,NADPH:oxygen oxidoreductase (3-hydroxylating) | H+ + O2 + NADPH + 4-Hydroxybenzoate -> H2O + NADP + Protocatechuate | cytosol | 1.14.13.2 | - | -
Vanillin: NAD oxidoreductase (34dhbald) | H2O + NAD + Protocatechualdehyde <-> H+ + NADH + Protocatechuate | cytosol | 1.2.1.67 | NZ_CP016278_1_1146172_1147626 or NZ_CP016278_1_470053_468872 | -
4-Coumarate:CoA ligase (AMP-forming) | ATP + CoA + 4-Coumarate -> PPi + H+ + AMP + 4-Coumaroyl-CoA | cytosol | 6.2.1.12 | - | -
Caffeate:CoA ligase (AMP-forming) | ATP + CoA + Caffeate -> PPi + H+ + AMP + Caffeoyl-CoA | cytosol | 6.2.1.12 | - | -
Ferulate:CoA ligase (AMP-forming) | ATP + CoA + Ferulate -> PPi + H+ + AMP + Feruloyl-CoA | cytosol | 6.2.1.34 | NZ_CP016278_1_2143657_2142227 or NZ_CP016278_1_2519788_2518409 or NZ_CP016278_1_3089015_3087606 | -
Sinapate:CoA ligase (AMP-forming) | ATP + CoA + Sinapate -> PPi + H+ + AMP + Sinapoyl-CoA | cytosol | 6.2.1.12 | - | -
trans-Cinnamate:CoA ligase (AMP-forming) | ATP + CoA + (E)-Cinnamate -> PPi + H+ + AMP + Cinnamoyl-CoA | cytosol | 6.2.1.12 | - | -
vanillin:NAD oxidoreductase | H2O + NAD + Vanillin -> 2 H+ + NADH + Vanillate | cytosol | 1.2.1.67 | NZ_CP016278_1_1146172_1147626 or NZ_CP016278_1_470053_468872 | -
4-coumarate:CoA ligase (AMP-forming) | ATP + CoA + 5-Hydroxyferulate -> PPi + AMP + 5-Hydroxyferuloyl-CoA | cytosol | 6.2.1.12 | - | -

Subsystem: 4-coumarate degradation (aerobic)